Cardiolipin Biosynthesis CL(i-14:0/16:0/i-16:0/i-22:0) (SMP0315755)

Organism: Mus musculus
Category: Metabolite Pathway / Metabolic

Description
Cardiolipin (CL) is an important component of the inner mitochondrial membrane where it constitutes about 20% of the total lipid composition. It is essential for the optimal function of numerous enzymes that are involved in mitochondrial energy metabolism (Wikipedia). Cardiolipin biosynthesis occurs mainly in the mitochondria, but there also exists an alternative synthesis route for CDP-diacylglycerol that takes place in the endoplasmic reticulum. This second route may supplement this pathway. All membrane-localized enzymes are coloured dark green in the image. First, dihydroxyacetone phosphate (or glycerone phosphate) from glycolysis is used by the cytosolic enzyme glycerol-3-phosphate dehydrogenase [NAD(+)] to synthesize sn-glycerol 3-phosphate. Second, the mitochondrial outer membrane enzyme glycerol-3-phosphate acyltransferase esterifies an acyl-group to the sn-1 position of sn-glycerol 3-phosphate to form 1-acyl-sn-glycerol 3-phosphate (lysophosphatidic acid or LPA). Third, the enzyme 1-acyl-sn-glycerol-3-phosphate acyltransferase converts LPA into phosphatidic acid (PA or 1,2-diacyl-sn-glycerol 3-phosphate) by esterifying an acyl-group to the sn-2 position of the glycerol backbone. PA is then transferred to the inner mitochondrial membrane to continue cardiolipin synthesis. Fourth, magnesium-dependent phosphatidate cytidylyltransferase catalyzes the conversion of PA into CDP-diacylglycerol. Fifth, CDP-diacylglycerol--glycerol-3-phosphate 3-phosphatidyltransferase synthesizes phosphatidylglycerophosphate (PGP). Sixth, phosphatidylglycerophosphatase and protein-tyrosine phosphatase dephosphorylates PGP to form phosphatidylglycerol (PG). Last, cardiolipin synthase catalyzes the synthesis of cardiolipin by transferring a phosphatidyl group from a second CDP-diacylglycerol to PG. It requires a divalent metal cation cofactor.

References
PMID 3027100, PMID 3755721, PMID 3015943, PMID 1721057, PMID 16682971, PMID 16141072